AGORA2 Klebsiella sp MS 92 3: Ubiquinone and other terpenoid-quinone biosynthesis
Organism: Klebsiella sp MS 92 3
22 reactions and 16 genes.
Reactions are grouped by the subsystem they have in other AGORA2 strains.

- 2-Octaprenyl-3-methyl-6-methoxy-1,4-benzoquinone + NADPH + O2 → H2O + NADP+ + 2-Octaprenyl-3-methyl-5-hydroxy-6-methoxy-1,4-benzoquinone in the cytoplasm. oxidoreductase (EC 1.14.13.-), encoded by HMPREF9538_RS13265.
- S-Adenosyl-L-methionine + 2-Octaprenyl-3-methyl-5-hydroxy-6-methoxy-1,4-benzoquinone ⇌ S-Adenosyl-L-homocysteine + Ubiquinone-8 in the cytoplasm. 3-demethylubiquinone-9 3-o-methyltransferase (EC 2.1.1.64), encoded by HMPREF9538_RS20520.
- chorismate → 4-hydroxybenzoate + Pyruvate in the cytoplasm. Chorismate pyruvate lyase (EC 4.1.3.40), encoded by HMPREF9538_RS14905.
- 4-hydroxybenzoate + all-trans-Octaprenyl diphosphate → 3-Octaprenyl-4-hydroxybenzoate + Diphosphate in the cytoplasm. Hydroxybenzoate octaprenyltransferase (EC 2.5.1.39), encoded by HMPREF9538_RS14900.
- 3-Octaprenyl-4-hydroxybenzoate + H+ → 2-Octaprenylphenol + CO2 in the cytoplasm. Octaprenyl-hydroxybenzoate decarboxylase (EC 4.1.1.-), encoded by HMPREF9538_RS24960 or HMPREF9538_RS09975 or HMPREF9538_RS25100.
- 2-Octaprenylphenol + H+ + NADPH + O2 → 2-Octaprenyl-6-hydroxyphenol + H2O + NADP+ in the cytoplasm. R04987 (EC 1.14.13.-), encoded by HMPREF9538_RS24925.
- 2-Octaprenyl-6-hydroxyphenol + S-Adenosyl-L-methionine → 2-Octaprenyl-6-methoxyphenol + S-Adenosyl-L-homocysteine + H+ in the cytoplasm. 2-octaprenyl-6-hydroxyphenol methylase (EC 2.1.1.222, 2.1.1.64), encoded by HMPREF9538_RS20520.
- 2-Octaprenyl-6-methoxyphenol + O2 → 2-Octaprenyl-6-methoxy-1,4-benzoquinone + H2O in the cytoplasm. 2-octaprenyl-6-methoxyphenol hydroxylase (EC 1.14.13.-), encoded by HMPREF9538_RS05655.
- 2-Octaprenyl-6-methoxyphenol + 2 ATP + 3 H2O + NAD+ → 2-Octaprenyl-6-methoxy-1,4-benzoquinol + 2 ADP + 3 H+ + NADH + 2 phosphate in the cytoplasm. 2-octaprenyl-6-methoxyphenol hydroxylase (anaerobic) (EC 1.14.13.-), no gene assigned.
- 2-Octaprenyl-6-methoxy-1,4-benzoquinol + S-Adenosyl-L-methionine → 2-Octaprenyl-3-methyl-6-methoxy- 1,4-benzoquinol + S-Adenosyl-L-homocysteine + H+ in the cytoplasm. 2-Octaprenyl-6-methoxy-benzoquinol methylase (EC 2.1.1.201), no gene assigned.
- 2-Octaprenyl-3-methyl-6-methoxy- 1,4-benzoquinol + 2 ATP + 3 H2O + NAD+ → 2-Octaprenyl-3-methyl-5-hydroxy-6-methoxy-1,4-benzoquinol + 2 ADP + 3 H+ + NADH + 2 phosphate in the cytoplasm. 2-Octaprenyl-3-methyl-6-methoxy-1,4-benzoquinol hydroxylase (anaerobic) (EC 1.14.13.-), no gene assigned.
- 2-Octaprenyl-3-methyl-5-hydroxy-6-methoxy-1,4-benzoquinol + S-Adenosyl-L-methionine → S-Adenosyl-L-homocysteine + H+ + Ubiquinol-8 in the cytoplasm. 3-Dimethylubiquinonol 3-methyltransferase (EC 2.1.1.64), no gene assigned.
- 2-Octaprenylphenol + 2 ATP + 3 H2O + NAD+ → 2-Octaprenyl-6-hydroxyphenol + 2 ADP + 3 H+ + NADH + 2 phosphate in the cytoplasm. 2-Octaprenylphenol hydroxylase (anaerobic), no gene assigned.
- chorismate ⇌ Isochorismate in the cytoplasm. isochorismate synthase (EC 5.4.99.6), encoded by HMPREF9538_RS16490 or HMPREF9538_RS26590 or HMPREF9538_RS16490.
- 2-Oxoglutarate + H+ + Isochorismate → 2-Succinyl-5-enolpyruvyl-6-hydroxy-3-cyclohexene-1-carboxylate + CO2 in the cytoplasm. 2-succinyl-5-enolpyruvyl-6-hydroxy-3-cyclohexene-1-carboxylic-acid synthase (EC 2.2.1.9), encoded by HMPREF9538_RS16485.
- 2-Succinyl-5-enolpyruvyl-6-hydroxy-3-cyclohexene-1-carboxylate → 2-Succinyl-6-hydroxy-2,4-cyclohexadiene-1-carboxylate + Pyruvate in the cytoplasm. 2-succinyl-6-hydroxy-2,4-cyclohexadiene-1-carboxylate synthase (EC 4.2.99.20), encoded by HMPREF9538_RS16480.
- 2-Succinyl-6-hydroxy-2,4-cyclohexadiene-1-carboxylate → H2O + o-Succinylbenzoate in the cytoplasm. O-succinylbenzoate-CoA synthase (EC 4.2.1.-), encoded by HMPREF9538_RS16470.
- ATP + CoA + o-Succinylbenzoate → AMP + Diphosphate + O-Succinylbenzoyl-CoA in the cytoplasm. o-succinylbenzoate-CoA ligase (EC 6.2.1.26), encoded by HMPREF9538_RS16465.
- H+ + O-Succinylbenzoyl-CoA → 1,4-Dihydroxy-2-naphthoyl-CoA + H2O in the cytoplasm. 1,4-dihydroxy-2-naphthoyl-CoA synthase, encoded by HMPREF9538_RS16475.
- O-Succinylbenzoyl-CoA → CoA + 1,4-Dihydroxy-2-naphthoate in the cytoplasm. naphthoate synthase (EC 4.1.3.36), encoded by HMPREF9538_RS16475.
- 1,4-Dihydroxy-2-naphthoate + H+ + all-trans-Octaprenyl diphosphate → 2-Demethylmenaquinol 8 + CO2 + Diphosphate in the cytoplasm. 1,4-dihydroxy-2-naphthoate octaprenyltransferase (EC 2.5.1.74), no gene assigned.
- 2-Demethylmenaquinol 8 + S-Adenosyl-L-methionine → S-Adenosyl-L-homocysteine + H+ + Menaquinol 8 in the cytoplasm. S-adenosylmethione:2-demthylmenaquinole methyltransferase (menaquinone 8) (EC 2.1.1.163), no gene assigned.